A KEGG organism pathway
Organism: Wolbachia endosymbiont of Ostrinia furnacalis (Prokaryotes > Bacteria > Alphaproteobacteria > Wolbachia)
Derived from the reference map by orthology, which does not show that the pathway is active here.

Reactions:
  1-Acyl-sn-glycerol 3-phosphate => Phosphatidate. Phosphatidate + CoA <=> 1-Acyl-sn-glycerol 3-phosphate + Acyl-CoA (R02241, EC 2.3.1.51). Catalysed by 1-acyl-sn-glycerol-3-phosphate acyltransferase: M1L25_000828.
  Acyl phosphate + sn-Glycerol 3-phosphate => 1-Acyl-sn-glycerol 3-phosphate. Acyl phosphate + sn-Glycerol 3-phosphate <=> 1-Acyl-sn-glycerol 3-phosphate + Orthophosphate (R12241, EC 2.3.1.275). Catalysed by acyl phosphate:glycerol-3-phosphate acyltransferase: plsY (M1L25_000285).
  1,2-Diacyl-sn-glycerol => Phosphatidate. ATP + 1,2-Diacyl-sn-glycerol <=> ADP + Phosphatidate (R02240, EC 2.7.1.107). Catalysed by diacylglycerol kinase (ATP): M1L25_000215.
  Acyl-[acyl-carrier protein] => Acyl phosphate. Acyl-[acyl-carrier protein] + Orthophosphate <=> Acyl phosphate + Acyl-carrier protein (R12240, EC 2.3.1.274). Catalysed by phosphate acyltransferase: plsX (M1L25_000126).

Name of this pathway: Glycerolipid metabolism - Wolbachia endosymbiont of Ostrinia furnacalis
KEGG pathway wex00561
Class: Metabolism > Lipid metabolism
